Novobiocin biosynthesis in Psychromonas ingrahamii (strain 37)
Subsystem of Path2Models BMID000000141909, a genome-scale metabolic model of Psychromonas ingrahamii (strain 37). It holds 2 reactions and 4 genes.
The model assigns no subsystems; reactions are grouped by the KEGG pathway of their KEGG reaction, so a group may be only a fragment of its pathway. Arrows are two-way because the pipeline did not curate directions.

1. L-tyrosine:2-oxoglutarate aminotransferase (MNXR32524_i), EC 2.6.1.1, 2.6.1.5, 2.6.1.57, 2.6.1.9
   2-oxoglutarate + L-tyrosine zwitterion <=> 3-(4-hydroxyphenyl)pyruvate + L-glutamate  (intracellular)
   Genes: Ping_1116 or Ping_1655 or Ping_1976

2. Prephenate:NAD+ oxidoreductase(decarboxylating) (MNXR4402_i), EC 1.3.1.12, 1.3.1.43, 1.3.1.52
   prephenate + NAD(+) <=> NADH(2-) + CO(2) + 3-(4-hydroxyphenyl)pyruvate  (intracellular)
   Genes: Ping_0287